Threonine Biosynthesis (SMP0399883)

Organism: Brachyspira pilosicoli B2904
Category: Metabolite Pathway / Metabolic
Propagated by homology from SMP0000837

Description
The biosynthesis of threonine starts with oxalacetic acid interacting with an L-glutamic acid through an aspartate aminotransferase resulting in a oxoglutaric acid and an L-aspartic acid. The latter compound is then phosphorylated by an ATP driven Aspartate kinase resulting in an a release of an ADP and an L-aspartyl-4-phosphate. L-aspartyl-4-phosphate then interacts with a hydrogen ion through an NADPH driven aspartate semialdehyde dehydrogenase resulting in the release of a phosphate, an NADP and a L-aspartate-semialdehyde. The latter compound interacts with a hydrogen ion through a NADPH driven aspartate kinase / homoserine dehydrogenase resulting in the release of an NADP and a L-homoserine. L-homoserine is phosphorylated through an ATP driven homoserine kinase resulting in the release of an ADP, a hydrogen ion and a O-phosphohomoserine. O-phosphohomoserine then interacts with a water molecule and threonine synthase resulting in the release of a phosphate and an L-threonine.